Prostaglandin biosynthesis in Homo sapiens
Subsystem of blankName (saracardoso/Metabolic_Models), a genome-scale metabolic model of Homo sapiens. It holds 61 reactions and 39 genes.

- arachidonate + 2 O2 -> prostaglandin G2 in the endoplasmic reticulum. MAR01305 (EC 1.14.99.1), encoded by PTGS2 or PTGS1. PMID 4521806, 4776443. KEGG R01590; MetaNetX MNXR124630. Closed in the default model.
- 2 H+ + prostaglandin G2 -> H2O + prostaglandin H2 in the endoplasmic reticulum. MAR01307 (EC 1.14.99.1), encoded by PTGS2 or PTGS1. PMID 4514999. MetaNetX MNXR124631. Closed in the default model.
- prostaglandin H2 -> prostaglandin I2 in the endoplasmic reticulum. MAR01308 (EC 5.3.99.4), encoded by PTGIS. PMID 15115769. Rhea 23581, 23580; KEGG R02267; MetaNetX MNXR107419. Closed in the default model.
- prostaglandin H2 -> thromboxane A2 in the endoplasmic reticulum. MAR01313 (EC 5.3.99.5), encoded by TBXAS1. PMID 7925341, 11465543. Rhea 17138, 17137; KEGG R02268; MetaNetX MNXR107420.
- H2O + thromboxane A2 -> thromboxane B2 in the endoplasmic reticulum. MAR01315, no gene assigned. KEGG R03878; MetaNetX MNXR108496. Closed in the default model.
- 6-oxo-prostaglandin F1alpha -> H2O + prostaglandin I2 in the endoplasmic reticulum. MAR01310, no gene assigned. PMID 10534257. KEGG R03521; MetaNetX MNXR103762. Closed in the default model.
- 11-dehydro-thromboxane B2 + H+ + NADH <-> NAD+ + thromboxane B2 in the cytosol. NAD Dependent 11-Hydroxythromboxane B2 Dehydrogenase, no gene assigned. Rhea 52315, 52312; KEGG R05060; MetaNetX MNXR109296.
- 6-oxo-prostaglandin E1 + H+ + NADH <-> 6-oxo-prostaglandin F1alpha + NAD+ in the cytosol. MAR01319, no gene assigned.
- 6-oxo-prostaglandin F1alpha -> H2O + prostaglandin I2 in the cytosol. MAR01318, no gene assigned. KEGG R03521; MetaNetX MNXR103762. Closed in the default model.
- 6-oxo-prostaglandin F1alpha + 2 H+ + 2 NADH <-> H2O + 2 NAD+ + prostaglandin F1alpha in the cytosol. MAR01320, no gene assigned.
- H2O + prostaglandin A2 -> prostaglandin E2 in the cytosol. MAR01321 (EC 4.2.1.-), encoded by RPP14 or SCARF2. PMID 10200320, 234423. Rhea 50539, 50536; KEGG R02583; MetaNetX MNXR107594. Closed in the default model.
- H2O + prostaglandin B2 <-> prostaglandin E2 in the cytosol. MAR01324, no gene assigned. PMID 11447235. MetaNetX MNXR103603.
- H2O + prostaglandin-PGE2-glyceryl ester <-> glycerol + H+ + prostaglandin E2 in the cytosol. MAR01341 (EC 3.1.-.-), no gene assigned. PMID 11447235.
- H2O + prostaglandin-PGE2-1-glyceryl ester <-> glycerol + H+ + prostaglandin E2 in the cytosol. MAR01342 (EC 3.1.-.-), no gene assigned. PMID 11447235. MetaNetX MNXR103601.
- H2O + prostaglandin-PGE2-3-glyceryl ester <-> glycerol + H+ + prostaglandin E2 in the cytosol. MAR01343 (EC 3.1.-.-), no gene assigned. PMID 11447235. MetaNetX MNXR103602.
- 2-arachidonoylglycerol + H2O <-> arachidonate + glycerol + H+ in the cytosol. MAR01347 (EC 3.5.1.99), encoded by FAAH. PMID 12023533, 11585048. MetaNetX MNXR103699.
- arachidonate + ethanolamine -> anandamide + H2O in the cytosol. MAR01346 (EC 3.5.1.99), encoded by FAAH. PMID 11585048, 12023533, 12060782, 11585048. KEGG R09536; MetaNetX MNXR103590.
- arachidonate + O2- -> 12-peroxy-(5Z,8Z,10E,14Z)-eicosatetraenoate + H+ in the cytosol. MAR01364, no gene assigned. PMID 2123555. Closed in the default model.
- 12-peroxy-(5Z,8Z,10E,14Z)-eicosatetraenoate + ascorbate + O2 -> 11,15-cyclo-12,14-cycloperoxy-8-hydroperoxy-(5Z,9E)-eicosadienoate + monodehydroascorbate in the cytosol. MAR01365, no gene assigned. PMID 2123555.
- 11,15-cyclo-12,14-cycloperoxy-8-hydroperoxy-(5Z,9E)-eicosadienoate + 4 H+ <-> 11,15-cyclo-8,12,14-trihydroxy-(5Z,9E)-eicosadienoic acid + H2O in the cytosol. MAR01366, no gene assigned. PMID 2123555.
- prostaglandin A2 -> prostaglandin C2 in the cytosol. MAR01322 (EC 5.3.-.-), no gene assigned. PMID 234423. Rhea 50543, 50540; KEGG R05056; MetaNetX MNXR103969. Closed in the default model.
- prostaglandin B2 -> prostaglandin C2 in the cytosol. MAR01323 (EC 5.3.3.9), no gene assigned. PMID 234423. Rhea 50547, 50544; KEGG R05057; MetaNetX MNXR103970. Closed in the default model.
- 15-keto-prostaglandin F2alpha + H+ + NADH <-> NAD+ + prostaglandin F2alpha in the cytosol. MAR01328, no gene assigned. KEGG R02683; MetaNetX MNXR107665.
- NAD+ + prostaglandin F2alpha -> H+ + NADH + prostaglandin H2 in the cytosol. MAR01325 (EC 1.1.1.188), encoded by AKR1C3. KEGG R02264; MetaNetX MNXR107416.
- prostaglandin H2 -> prostaglandin E2 in the cytosol. MAR01312 (EC 5.3.99.3), encoded by PTGES3 or PTGES2 or PTGES. PMID 10922363. Rhea 12894, 12893; KEGG R02265; MetaNetX MNXR107417. Closed in the default model.
- prostaglandin H2 -> prostaglandin D2 in the cytosol. MAR01330 (EC 5.3.99.2), encoded by PTGDS or HPGDS. Rhea 10601, 10600; KEGG R02266; MetaNetX MNXR107418. Closed in the default model.
- H+ + NADPH + prostaglandin D2 <-> NADP+ + prostaglandin F2alpha in the cytosol. MAR01329 (EC 1.1.1.188), encoded by AKR1C3. Rhea 10143, 10140; KEGG R02684; MetaNetX MNXR107666.
- NADP+ + prostaglandin F2alpha -> H+ + NADPH + prostaglandin H2 in the cytosol. MAR01326 (EC 1.1.1.188), encoded by AKR1C3. PMID 12543809, 7948008. Rhea 45313, 45312; KEGG R02264; MetaNetX MNXR107416.
- 12(S)-HHT + H+ + malonic-dialdehyde <-> prostaglandin H2 in the cytosol. MAR01339 (EC 5.3.99.5), encoded by TBXAS1. PMID 6812567, 6440597, 11097184, 6440597. MetaNetX MNXR103501.
- NADP+ + prostaglandin F2alpha -> H+ + NADPH + prostaglandin E2 in the cytosol. MAR01327 (EC 1.1.1.184, 1.1.1.189), encoded by DHRS4 or CBR1 or CBR3 or AKR1C3. Rhea 24509, 24508; KEGG R02581; MetaNetX MNXR107593.
- 15-dehydro-prostaglandin D2 + H+ + NADPH <-> NADP+ + prostaglandin D2 in the cytosol. MAR01336, no gene assigned. KEGG R02800; MetaNetX MNXR107732.
- 15-deoxy-delta-12,14-PGD2 + H2O <-> prostaglandin D2 in the cytosol. MAR01338, no gene assigned.
- 9-deoxy-delta12-PGD2 + H2O <-> 2 H+ + prostaglandin D2 in the cytosol. MAR01383, no gene assigned. PMID 9755286. MetaNetX MNXR103953.
- H2O + prostaglandin J2 <-> prostaglandin D2 in the endoplasmic reticulum. MAR01333, no gene assigned. PMID 9755286, 10200320, 10200320, 11786541, 8521498, 8521498, 11786541. Rhea 50559, 50556; KEGG R02801; MetaNetX MNXR103606, MNXR107733.
- 15-deoxy-PGD2 + H2O -> prostaglandin D2 in the cytosol. MAR01334, no gene assigned. PMID 8521498, 11786541. MetaNetX MNXR103895. Closed in the default model.
- delta-12-prostaglandin J2 + H2O -> prostaglandin D2 in the endoplasmic reticulum. MAR01335, no gene assigned. PMID 9755286. KEGG R02801; MetaNetX MNXR103947. Closed in the default model.
- 13,14-dihydro-15-keto-PGD2 <-> 15-dehydro-prostaglandin D2 + 2 H+ in the cytosol. MAR01337, no gene assigned.
- 15-oxo-prostaglandin E2-glyceryl ester + H+ + NADPH <-> NADP+ + prostaglandin-PGE2-glyceryl ester in the cytosol. MAR01344 (EC 1.1.1.141), encoded by HPGD.
- H2O + prostaglandin-PGB2-glyceryl ester <-> prostaglandin-PGE2-glyceryl ester in the cytosol. MAR01345, no gene assigned. PMID 11447235. MetaNetX MNXR103604.
- 2-arachidonoylglycerol + O2 -> 12-hydroperoxyeicosatetraenoate-glyceryl-ester in the cytosol. MAR01350 (EC 1.14.99.1), encoded by PTGS2 or PTGS1. PMID 12244105. MetaNetX MNXR103599.
- GSH + prostaglandin A2 <-> S-(PGA2)-glutathione in the cytosol. MAR01370 (EC 2.5.1.18), encoded by MGST1 or GSTO2 or GSTP1 or MGST2 or GSTT2 or GSTZ1 or GSTT2B or GSTM1 or GSTM5 or GSTM3 or MGST3 or PTGES or GSTO1 or HPGDS or GSTM4 or GSTA4 or GSTA3 or GSTA5 or GSTK1 or GSTM2 or GSTA1 or GSTA2. PMID 9755286. MetaNetX MNXR103959.
- 15-deoxy-delta-12,14-PGJ2 + H2O <-> delta-12-prostaglandin J2 in the cytosol. MAR01374, no gene assigned. KEGG R07067; MetaNetX MNXR110775.
- delta-12-prostaglandin J2 <-> prostaglandin J2 in the cytosol. MAR01373, no gene assigned. KEGG R05058; MetaNetX MNXR103894.
- H2O + prostaglandin J2 -> prostaglandin D2 in the cytosol. MAR01332, no gene assigned. PMID 9755286, 10200320, 10200320, 11786541, 8521498, 8521498, 11786541. Rhea 50559, 50556; KEGG R02801; MetaNetX MNXR103606, MNXR107733. Closed in the default model.
- GSH + prostaglandin J2 <-> S-(PGJ2)-glutathione in the cytosol. MAR01367 (EC 1.1.1.188, 2.5.1.18), encoded by MGST1 or GSTO2 or GSTP1 or MGST2 or GSTT2 or GSTZ1 or GSTT2B or GSTM1 or GSTM5 or GSTM3 or MGST3 or PTGES or GSTO1 or HPGDS or GSTM4 or GSTA4 or GSTA3 or GSTA5 or AKR1C3 or GSTK1 or GSTM2 or GSTA1 or GSTA2. PMID 9755286, 9755286. MetaNetX MNXR103951.
- delta-12-prostaglandin J2 + GSH <-> S-(9-deoxy-delta9,12-PGD2)-glutathione in the cytosol. MAR01379 (EC 2.5.1.18), encoded by MGST1 or GSTO2 or GSTP1 or MGST2 or GSTT2 or GSTZ1 or GSTT2B or GSTM1 or GSTM5 or GSTM3 or MGST3 or PTGES or GSTO1 or HPGDS or GSTM4 or GSTA4 or GSTA3 or GSTA5 or GSTK1 or GSTM2 or GSTA1 or GSTA2. PMID 9755286. MetaNetX MNXR103952.
- H+ + NADPH + S-(9-deoxy-delta9,12-PGD2)-glutathione <-> NADP+ + S-(11-OH-9-deoxy-delta9,12-PGD2)-glutathione in the cytosol. MAR01382 (EC 1.1.1.188), encoded by AKR1C3. PMID 9755286. MetaNetX MNXR103954.
- 15-deoxy-prostaglandin J2 + H2O -> prostaglandin J2 in the cytosol. MAR01375, no gene assigned. PMID 10200320, 8521498, 11786541. MetaNetX MNXR103607. Closed in the default model.
- 15-deoxy-prostaglandin J2 + H2O -> delta-12-prostaglandin J2 in the cytosol. MAR01376, no gene assigned. PMID 11786541, 8521498, 11786541, 8521498. MetaNetX MNXR103896. Closed in the default model.
- 9-deoxy-delta12-PGD2 + GSH <-> S-(9-deoxy-delta12-PGD2)-glutathione in the cytosol. MAR01384 (EC 2.5.1.18), encoded by MGST1 or GSTO2 or GSTP1 or MGST2 or GSTT2 or GSTZ1 or GSTT2B or GSTM1 or GSTM5 or GSTM3 or MGST3 or PTGES or GSTO1 or HPGDS or GSTM4 or GSTA4 or GSTA3 or GSTA5 or GSTK1 or GSTM2 or GSTA1 or GSTA2. PMID 9755286. MetaNetX MNXR103950.
- H+ + NADPH + S-(9-deoxy-delta12-PGD2)-glutathione <-> NADP+ + S-(11-hydroxy-9-deoxy-delta12-PGD2)-glutathione in the cytosol. MAR01387 (EC 1.1.1.188), encoded by AKR1C3. PMID 9755286. MetaNetX MNXR103955.
- dihomo-gamma-linolenate + O2 -> 15-HpETrE in the cytosol. MAR01388 (EC 1.13.11.33), encoded by ALOX15 or ALOX15B. Closed in the default model.
- 15(S)-HETrE + H2O -> 15-HpETrE + 2 H+ in the cytosol. MAR01389, no gene assigned. PMID 10617998, 1329675. MetaNetX MNXR103972. Closed in the default model.
- dihomo-gamma-linolenate + 2 O2 -> prostaglandin G1 in the cytosol. MAR01390 (EC 1.14.99.1), encoded by PTGS2 or PTGS1. PMID 9115911, 9732298. MetaNetX MNXR103973. Closed in the default model.
- dihomo-gamma-linolenate + 2 O2 -> prostaglandin G1 in the endoplasmic reticulum. MAR01391 (EC 1.14.99.1), encoded by PTGS2 or PTGS1. PMID 9115911, 9732298. MetaNetX MNXR103973.
- 2 H+ + prostaglandin G1 <-> H2O + prostaglandin H1 in the endoplasmic reticulum. MAR01393 (EC 1.14.99.1), encoded by PTGS2 or PTGS1.
- H2O + prostaglandin A1 -> prostaglandin E1 in the cytosol. MAR01395 (EC 4.2.1.-), encoded by RPP14 or SCARF2. PMID 234423. Rhea 50551, 50548; MetaNetX MNXR103971. Closed in the default model.
- prostaglandin E1 -> prostaglandin H1 in the cytosol. MAR01394 (EC 5.3.99.3), encoded by PTGES3 or PTGES2 or PTGES. PMID 9732298, 9115911. Rhea 50439, 50436; MetaNetX MNXR103985. Closed in the default model.
- GSH + prostaglandin A1 <-> S-(PGA1)-glutathione in the cytosol. MAR01398 (EC 2.5.1.18), encoded by MGST1 or GSTO2 or GSTP1 or MGST2 or GSTT2 or GSTZ1 or GSTT2B or GSTM1 or GSTM5 or GSTM3 or MGST3 or PTGES or GSTO1 or HPGDS or GSTM4 or GSTA4 or GSTA3 or GSTA5 or GSTK1 or GSTM2 or GSTA1 or GSTA2. PMID 9755286. MetaNetX MNXR103961.
- prostaglandin A1 -> prostaglandin C1 in the cytosol. MAR01401 (EC 5.3.3.9), no gene assigned. PMID 234423. Rhea 10463, 10460; KEGG R04565; MetaNetX MNXR103960. Closed in the default model.
- prostaglandin B1 -> prostaglandin C1 in the cytosol. MAR01402 (EC 5.3.3.9), no gene assigned. PMID 234423. Rhea 50555, 50552; MetaNetX MNXR103968. Closed in the default model.